# Phosphatidylethanolamine Biosynthesis PE(20:4(8Z,11Z,14Z,17Z)/22:5(4Z,7Z,10Z,13Z,16Z)) (SMP0071660, PW072676)

Organism: Mus musculus
Category: Metabolic
Propagated by homology from PW016473

## Description
Phosphatidylethanolamines (PE) are a class of phospholipids that incorporate a phosphoric acid headgroup into a diacylglycerol backbone. They are the second most abundant phospholipid in eukaryotic cell membranes, and contrary to phosphatidylcholine, it is concentrated with phosphatidylserine in the cell membrane's inner leaflet. In the visualization, all enzymes that are dark green in colour are membrane-localized. The first pathway synthesizes phosphatidylethanolamine from ethanolamine via the Kennedy pathway. First, the cytosol-localized enzyme choline/ethanolamine kinase catalyzes the conversion of choline into phosphocholine. Second, choline-phosphate cytidylyltransferase, localized to the endoplasmic reticulum membrane, catalyzes the conversion of phosphocholine to CDP-choline. Last, choline/ethanolaminephosphotransferase catalyzes phosphatidylcholine biosynthesis from CDP-choline. It requires either magnesium or manganese ions as cofactors. Phosphatidylethanolamine is also synthesized from phosphatidylserine at the mitochondrial inner membrane by phosphatidylserine decarboxylase. Phosphatidylserine, itself, is synthesized using a base-exchange reaction with phosphatidylcholine. This reaction is catalyzed by phosphatidylserine synthase which is located in the endoplasmic reticulum membrane.

## Steps
1. PC(20:4(8Z,11Z,14Z,17Z)/22:5(4Z,7Z,10Z,13Z,16Z)) + L-Serine => PS(20:4(8Z,11Z,14Z,17Z)/22:5(4Z,7Z,10Z,13Z,16Z)) + Choline; catalyst: Phosphatidylserine synthase 1 (Ptdss1); EC 2.7.8.-
2. Transport: PS(20:4(8Z,11Z,14Z,17Z)/22:5(4Z,7Z,10Z,13Z,16Z)) [Endoplasmic Reticulum Membrane] => PS(20:4(8Z,11Z,14Z,17Z)/22:5(4Z,7Z,10Z,13Z,16Z)) [Mitochondrial Inner Membrane]
3. PS(20:4(8Z,11Z,14Z,17Z)/22:5(4Z,7Z,10Z,13Z,16Z)) => PE(20:4(8Z,11Z,14Z,17Z)/22:5(4Z,7Z,10Z,13Z,16Z)) + Carbon dioxide; catalyst: Phosphatidylserine decarboxylase proenzyme, mitochondrial (Pisd)
4. Transport: PE(20:4(8Z,11Z,14Z,17Z)/22:5(4Z,7Z,10Z,13Z,16Z)) [Endoplasmic Reticulum Membrane] => PE(20:4(8Z,11Z,14Z,17Z)/22:5(4Z,7Z,10Z,13Z,16Z)) [Mitochondrial Inner Membrane]
5. Ethanolamine + Adenosine triphosphate => Adenosine diphosphate + Hydrogen Ion + O-Phosphoethanolamine; catalyst: Choline kinase alpha (Chka); EC 2.7.1.82
6. Cytidine triphosphate + O-Phosphoethanolamine => CDP-Ethanolamine + Pyrophosphate; catalyst: Ethanolamine-phosphate cytidylyltransferase (Pcyt2); EC 2.7.7.14
7. CDP-Ethanolamine + DG(20:4(8Z,11Z,14Z,17Z)/22:5(4Z,7Z,10Z,13Z,16Z)/0:0) => Cytidine monophosphate + PE(20:4(8Z,11Z,14Z,17Z)/22:5(4Z,7Z,10Z,13Z,16Z)); catalyst: Choline/ethanolaminephosphotransferase 1 (Cept1)

## Linked pathways
Phosphatidylcholine Biosynthesis via PC(20:4(8Z,11Z,14Z,17Z)/22:5(4Z,7Z,10Z,13Z,16Z))

## Proteins
Phosphatidylserine synthase 1 (Ptdss1, Q99LH2); Ethanolamine-phosphate cytidylyltransferase (Pcyt2, Q922E4); Choline kinase alpha (Chka, O54804); Choline/ethanolaminephosphotransferase 1 (Cept1, Q8BGS7); Phosphatidylserine decarboxylase proenzyme, mitochondrial (Pisd, Q8BSF4)

## Metabolites
Adenosine diphosphate; Adenosine triphosphate; CDP-Ethanolamine; Carbon dioxide; Choline; Cytidine monophosphate; Cytidine triphosphate; DG(20:4(8Z,11Z,14Z,17Z)/22:5(4Z,7Z,10Z,13Z,16Z)/0:0); Ethanolamine; Hydrogen Ion; L-Serine; O-Phosphoethanolamine; PC(20:4(8Z,11Z,14Z,17Z)/22:5(4Z,7Z,10Z,13Z,16Z)); PE(20:4(8Z,11Z,14Z,17Z)/22:5(4Z,7Z,10Z,13Z,16Z)); PS(20:4(8Z,11Z,14Z,17Z)/22:5(4Z,7Z,10Z,13Z,16Z)); Pyrophosphate